A KEGG organism pathway
Organism: Burkholderia sp. JP2-270 (Prokaryotes > Bacteria > Betaproteobacteria > Burkholderia)
Genes are placed on KEGG's reference pathway by orthology. The organism may not use every step.

[Reactions]
- Daidzin => Daidzein. Daidzin + H2O <=> Daidzein + beta-D-Glucose (R13051, EC 3.2.1.21). Catalysed by beta-glucosidase: DM992_08050, DM992_19300.
- Genistin => Genistein. Genistin + H2O <=> Genistein + beta-D-Glucose (R13052, EC 3.2.1.21). Catalysed by beta-glucosidase: DM992_08050, DM992_19300.
- Isoquercitrin => Quercetin. Isoquercitrin + H2O <=> Quercetin + beta-D-Glucose (R13065, EC 3.2.1.21). Catalysed by beta-glucosidase: DM992_08050, DM992_19300.
- Naringenin 7-O-beta-D-glucoside => Naringenin. Naringenin 7-O-beta-D-glucoside + H2O <=> Naringenin + beta-D-Glucose (R13081, EC 3.2.1.21). Catalysed by beta-glucosidase: DM992_08050, DM992_19300.

This pathway is Degradation of flavonoids - Burkholderia sp. JP2-270.
KEGG pathway burk00946
Class: Metabolism > Biosynthesis of other secondary metabolites
